One subsystem of Published model iAI549, a genome-scale metabolic model of an organism that the file does not name: 2 reactions and 1 gene.
The model file names no subsystems; reactions are grouped by the subsystem or pathway that their identifiers have in BiGG, VMH, KEGG or MetaCyc, so a group may be only a fragment of its pathway.

- 17 H + Isovaleryl CoA + 6 Malonyl CoA + 12 Nicotinamide adenine dinucleotide phosphate reduced => 6 CO2 + 7 CoA + Fatty acid Iso C170 + 5 H2O + 12 NADP+ in the cytosol. b ketoacyl synthetase Iso C170 (EC 2.3.1.41), encoded by 338.
- Acetyl CoA + 22 H + 8 Malonyl CoA + 15 Nicotinamide adenine dinucleotide phosphate reduced => 8 CO2 + 9 CoA + 7 H2O + 15 NADP+ + octadecenoate n C181 in the cytosol. b ketoacyl synthetase n C181, encoded by 338.

Subsystem: Fatty acid synthesis